Cardiolipin Biosynthesis CL(18:0/22:5(4Z,7Z,10Z,13Z,16Z)/18:2(9Z,12Z)/18:2(9Z,12Z)) (SMP0078499, PW079515)

Organism: Bos taurus
Category: Metabolic

Description:
Cardiolipin (CL) is an important component of the inner mitochondrial membrane where it constitutes about 20% of the total lipid composition. It is essential for the optimal function of numerous enzymes that are involved in mitochondrial energy metabolism. (Wikipedia) Cardiolipin biosynthesis occurs mainly in the mitochondria, but there also exists an alternative synthesis route for CDP-diacylglycerol that takes place in the endoplasmic reticulum. This second route may supplement this pathway. All membrane-localized enzymes are coloured dark green in the image. First, dihydroxyacetone phosphate (or glycerone phosphate) from glycolysis is used by the cytosolic enzyme glycerol-3-phosphate dehydrogenase [NAD(+)] to synthesize sn-glycerol 3-phosphate. Second, the mitochondrial outer membrane enzyme glycerol-3-phosphate acyltransferase esterifies an acyl-group to the sn-1 position of sn-glycerol 3-phosphate to form 1-acyl-sn-glycerol 3-phosphate (lysophosphatidic acid or LPA). Third, the enzyme 1-acyl-sn-glycerol-3-phosphate acyltransferase converts LPA into phosphatidic acid (PA or 1,2-diacyl-sn-glycerol 3-phosphate) by esterifying an acyl-group to the sn-2 position of the glycerol backbone. PA is then transferred to the inner mitochondrial membrane to continue cardiolipin synthesis. Fourth, magnesium-dependent phosphatidate cytidylyltransferase catalyzes the conversion of PA into CDP-diacylglycerol. Fifth, CDP-diacylglycerol--glycerol-3-phosphate 3-phosphatidyltransferase synthesizes phosphatidylglycerophosphate (PGP). Sixth, phosphatidylglycerophosphatase and protein-tyrosine phosphatase dephosphorylates PGP to form phosphatidylglycerol (PG). Last, cardiolipin synthase catalyzes the synthesis of cardiolipin by transferring a phosphatidyl group from a second CDP-diacylglycerol to PG. It requires a divalent metal cation cofactor.

Proteins:
Glycerol-3-phosphate dehydrogenase [NAD(+)], cytoplasmic (GPD1, Q5EA88); Phosphatidate cytidylyltransferase 2 (CDS2, A0JNC1); Dihydroxyacetone phosphate acyltransferase (GNPAT, A4IF87); CDP-diacylglycerol--glycerol-3-phosphate 3-phosphatidyltransferase, mitochondrial (PGS1, Q2KJ28); CRLS1 protein (CRLS1, A5PJS7); Protein tyrosine phosphatase, mitochondrial 1 (PTPMT1, Q2NKZ7); 1-acyl-sn-glycerol-3-phosphate acyltransferase delta (AGPAT4, Q5E9R2)

Metabolites:
CDP-DG(18:0/22:5(4Z,7Z,10Z,13Z,16Z)); CDP-DG(18:2(9Z,12Z)/18:2(9Z,12Z)); CL(18:0/22:5(4Z,7Z,10Z,13Z,16Z)/18:2(9Z,12Z)/18:2(9Z,12Z)); Coenzyme A; Cytidine monophosphate; Cytidine triphosphate; Dihydroxyacetone phosphate; Glycerol 3-phosphate; Hydrogen Ion; LPA(18:0/0:0); NAD; NADH; Osbondoyl-CoA; PA(18:0/22:5(4Z,7Z,10Z,13Z,16Z)); PG(18:0/22:5(4Z,7Z,10Z,13Z,16Z)); PGP(18:0/22:5(4Z,7Z,10Z,13Z,16Z)); Phosphate; Pyrophosphate; Stearoyl-CoA; Water

Reactions and transport:
1. NADH + Dihydroxyacetone phosphate + Hydrogen Ion => NAD + Glycerol 3-phosphate; catalysed by Glycerol-3-phosphate dehydrogenase [NAD(+)], cytoplasmic (GPD1)
2. Stearoyl-CoA + Glycerol 3-phosphate => Coenzyme A + LPA(18:0/0:0); catalysed by Dihydroxyacetone phosphate acyltransferase (GNPAT)
3. Osbondoyl-CoA + LPA(18:0/0:0) => Coenzyme A + PA(18:0/22:5(4Z,7Z,10Z,13Z,16Z)); catalysed by 1-acyl-sn-glycerol-3-phosphate acyltransferase delta (AGPAT4)
4. Transport: PA(18:0/22:5(4Z,7Z,10Z,13Z,16Z)) [Mitochondrial Outer Membrane] => PA(18:0/22:5(4Z,7Z,10Z,13Z,16Z)) [Mitochondrial Inner Membrane]
5. Cytidine triphosphate + PA(18:0/22:5(4Z,7Z,10Z,13Z,16Z)) => CDP-DG(18:0/22:5(4Z,7Z,10Z,13Z,16Z)) + Pyrophosphate; catalysed by Phosphatidate cytidylyltransferase 2 (CDS2); EC 2.7.7.41
6. CDP-DG(18:0/22:5(4Z,7Z,10Z,13Z,16Z)) + Glycerol 3-phosphate => Cytidine monophosphate + PGP(18:0/22:5(4Z,7Z,10Z,13Z,16Z)); catalysed by CDP-diacylglycerol--glycerol-3-phosphate 3-phosphatidyltransferase, mitochondrial (PGS1); EC 2.7.8.5
7. Water + PGP(18:0/22:5(4Z,7Z,10Z,13Z,16Z)) => PG(18:0/22:5(4Z,7Z,10Z,13Z,16Z)) + Phosphate; catalysed by Protein tyrosine phosphatase, mitochondrial 1 (PTPMT1)
8. CDP-DG(18:2(9Z,12Z)/18:2(9Z,12Z)) + PG(18:0/22:5(4Z,7Z,10Z,13Z,16Z)) => Cytidine monophosphate + CL(18:0/22:5(4Z,7Z,10Z,13Z,16Z)/18:2(9Z,12Z)/18:2(9Z,12Z)); catalysed by CRLS1 protein (CRLS1)

Linked pathways:
Glycolysis via Dihydroxyacetone phosphate